One subsystem of AGORA 1.03 Bacillus mojavensis RO-H-1 = KCTC3706, a genome-scale metabolic model of Bacillus mojavensis RO-H-1 = KCTC3706: 6 reactions and 7 genes.

- ATP + H+ + propionate → Propinol adenylate + Diphosphate in the cytosol. Propanoate:CoA ligase (AMP-forming) irreversible, encoded by g.206745.CDS.3536.
- Propinol adenylate + CoA ⇌ AMP + H+ + Propanoyl-CoA in the cytosol. Propinol Adenylate:Coa Ligase (AMP-Forming) Ec:6.2.1.17 Ec:6.2.1.1, encoded by g.206745.CDS.3536.
- D-Glyceraldehyde + H2O + NAD+ ⇌ D-glycerate + 2 H+ + NADH in the cytosol. D-Glyceraldehyde:NAD+ Oxidoreductase Ec:1.2.1.3, encoded by g.206745.CDS.1473 or g.206745.CDS.2762 or g.206745.CDS.2825 or g.206745.CDS.440.
- ATP + D-glycerate → 3-Phospho-D-glycerate + ADP + H+ in the cytosol. ATP:(R)-Glycerate 3-Phosphotransferase Ec:2.7.1.31, encoded by g.206745.CDS.1333.
- Isocitrate + NADP+ ⇌ oxalatosuccinate(3-) + H+ + NADPH in the cytosol. Isocitrate:NADP+ Oxidoreductase (Decarboxylating) Ec:1.1.1.42, encoded by g.206745.CDS.3529.
- oxalatosuccinate(3-) + H+ → 2-Oxoglutarate + CO2 in the cytosol. Oxalosuccinate:NADP+ Oxidoreductase (Decarboxylating) Ec:1.1.1.42, encoded by g.206745.CDS.3529.

Subsystem: Unassigned